nucleotide metabolism in Arabidopsis thaliana
Subsystem of ArabidopsisCoreModel (emilpaulitz/PCM), a genome-scale metabolic model of Arabidopsis thaliana. It holds 18 reactions and 16 genes.

- ATP + Adenosine 5-phosphate -> 2 ADP in the cytosol. adenylate kinase (EC 2.7.4.3), encoded by ADK [AT2G37250] or AT5G50370 or ADK1 [AT5G63400].
- ATP + H+ + Guanosine 5-phosphate -> ADP + Guanosine diphosphate in the cytosol. guanylate kinase (EC 2.7.4.8), encoded by GK-1 [AT2G41880] or AGK2 [AT3G57550].
- Reduced thioredoxin + Guanosine diphosphate -> H2O + Oxidized thioredoxin + 2-Deoxyguanosine 5-diphosphate in the cytosol. Ribonucleoside-diphosphate reductase (EC 1.17.4.1), encoded by RNR1 [AT2G21790] and (RNR2A [AT3G23580] or TSO2 [AT3G27060]).
- ATP + 2-Deoxyguanosine 5-diphosphate -> ADP + 2-Deoxyguanosine 5-triphosphate in the cytosol. Nucleoside-diphosphate kinase (EC 2.7.4.6), encoded by NDPK1 [AT4G09320] or NDPK2 [AT5G63310]. PMID 18823588.
- ATP + Guanosine diphosphate -> ADP + H+ + Guanosine triphosphate in the cytosol. Nucleoside-diphosphate kinase (EC 2.7.4.6), encoded by NDPK1 [AT4G09320] or NDPK2 [AT5G63310]. PMID 18823588.
- ATP + H+ + Uridine 5-phosphate -> ADP + Uridine diphosphate in the cytosol. UMP/CMP kinase (EC 2.7.4.14), encoded by PYR6 [AT5G26667].
- Uridine diphosphate + Reduced thioredoxin -> H2O + Oxidized thioredoxin + 2-Deoxyuridine 5-diphosphate in the cytosol. Ribonucleoside-diphosphate reductase (EC 1.17.4.1), encoded by RNR1 [AT2G21790] and (RNR2A [AT3G23580] or TSO2 [AT3G27060]).
- ATP + 2-Deoxyuridine 5-diphosphate -> ADP + 2-Deoxyuridine 5-triphosphate in the cytosol. Nucleoside-diphosphate kinase (EC 2.7.4.6), encoded by NDPK1 [AT4G09320] or NDPK2 [AT5G63310]. PMID 18823588.
- H2O + 2-Deoxyuridine 5-triphosphate -> 2 H+ + Diphosphate + 2-Deoxyuridine 5-monophosphate in the cytosol. Deoxyuridine-triphosphatase (EC 3.6.1.23), encoded by DUT1 [AT3G46940].
- 5,10-Methylenetetrahydrofolate + 2-Deoxyuridine 5-monophosphate -> Dihydrofolate + 2-Deoxythymidine 5-monophosphate in the cytosol. Thymidylate synthase (EC 2.1.1.45), encoded by THY-1 [AT2G16370] or AT2G21550.
- ATP + H+ + 2-Deoxythymidine 5-monophosphate -> ADP + 2-Deoxythymidine 5-diphosphate in the cytosol. Thymidine monophosphate kinase (EC 2.7.4.9), encoded by ZEU1 [AT5G59440].
- ATP + 2-Deoxythymidine 5-diphosphate -> ADP + 2-Deoxythymidine 5-triphosphate in the cytosol. Nucleoside-diphosphate kinase (EC 2.7.4.6), encoded by NDPK1 [AT4G09320] or NDPK2 [AT5G63310]. PMID 18823588.
- ATP + Uridine diphosphate -> ADP + H+ + Uridine triphosphate in the cytosol. Nucleoside-diphosphate kinase (EC 2.7.4.6), encoded by NDPK1 [AT4G09320] or NDPK2 [AT5G63310]. PMID 18823588.
- H2O + Cytidine triphosphate -> Orthophosphate + Cytidine diphosphate in the cytosol. Nucleoside-triphosphatase (EC 3.6.1.15), encoded by APY1 [AT3G04080].
- Reduced thioredoxin + Cytidine diphosphate -> H2O + Oxidized thioredoxin + 2-Deoxycytidine 5-diphosphate in the cytosol. Ribonucleoside-diphosphate reductase (EC 1.17.4.1), encoded by RNR1 [AT2G21790] and (RNR2A [AT3G23580] or TSO2 [AT3G27060]).
- ATP + 2-Deoxycytidine 5-diphosphate -> ADP + 2-Deoxycytidine 5-triphosphate in the cytosol. Nucleoside-diphosphate kinase (EC 2.7.4.6), encoded by NDPK1 [AT4G09320] or NDPK2 [AT5G63310]. PMID 18823588.
- ADP + H+ + Reduced thioredoxin -> H2O + Oxidized thioredoxin + 2-Deoxyadenosine 5-diphosphate in the cytosol. Ribonucleoside-diphosphate reductase (EC 1.17.4.1), encoded by RNR1 [AT2G21790] and (RNR2A [AT3G23580] or TSO2 [AT3G27060]).
- ATP + 2-Deoxyadenosine 5-diphosphate -> ADP + 2-Deoxyadenosine 5-triphosphate in the cytosol. Nucleoside-diphosphate kinase (EC 2.7.4.6), encoded by NDPK1 [AT4G09320] or NDPK2 [AT5G63310]. PMID 18823588.